# Tryptophan metabolism - Salmonella enterica subsp. enterica serovar Typhimurium UK-1
KEGG pathway sej00380
Organism: Salmonella enterica subsp. enterica serovar Typhimurium UK-1 (Prokaryotes > Bacteria > Enterobacteria > Salmonella)
Derived from the reference map by orthology, which does not show that the pathway is active here.
Class: Metabolism > Amino acid metabolism

[Reactions]
3-Hydroxyanthranilate => Cinnavalininate. 2 3-Hydroxyanthranilate + 4 Oxygen <=> Cinnavalininate + 2 Superoxide + 2 Hydrogen peroxide + 2 H+ (R02670, EC 1.11.1.21, 1.11.1.6). Catalysed by catalase: katE (STMUK_1285); catalase-peroxidase: katG (STMUK_4092).
Indolepyruvate => Indole-3-acetaldehyde. Indolepyruvate <=> Indole-3-acetaldehyde + CO2 (R01974, EC 4.1.1.74). Catalysed by indolepyruvate decarboxylase: STMUK_2436.
2-Oxoadipate => Glutaryl-CoA. 2-Oxoadipate + CoA + NAD+ <=> Glutaryl-CoA + CO2 + NADH + H+ (R01933, EC 1.2.1.-). Catalysed by dihydrolipoyl dehydrogenase: lpdA (STMUK_0156); 2-oxoglutarate dehydrogenase E2 component (dihydrolipoamide succinyltransferase): sucB (STMUK_0743).
Crotonoyl-CoA => (S)-3-Hydroxybutanoyl-CoA. (S)-3-Hydroxybutanoyl-CoA <=> Crotonoyl-CoA + H2O (R03026, EC 4.2.1.17). Catalysed by 3-hydroxyacyl-CoA dehydrogenase / enoyl-CoA hydratase / 3-hydroxybutyryl-CoA epimerase: fadJ (STMUK_2418); 3-hydroxyacyl-CoA dehydrogenase / enoyl-CoA hydratase / 3-hydroxybutyryl-CoA epimerase / enoyl-CoA isomerase: fadB (STMUK_3967).
(S)-3-Hydroxybutanoyl-CoA => Acetoacetyl-CoA. (S)-3-Hydroxybutanoyl-CoA + NAD+ <=> Acetoacetyl-CoA + NADH + H+ (R01975, EC 1.1.1.35). Catalysed by 3-hydroxyacyl-CoA dehydrogenase / enoyl-CoA hydratase / 3-hydroxybutyryl-CoA epimerase: fadJ; 3-hydroxyacyl-CoA dehydrogenase / enoyl-CoA hydratase / 3-hydroxybutyryl-CoA epimerase / enoyl-CoA isomerase: fadB.
Acetoacetyl-CoA => Acetyl-CoA. 2 Acetyl-CoA <=> CoA + Acetoacetyl-CoA (R00238, EC 2.3.1.9). Catalysed by acetyl-CoA C-acetyltransferase: yqeF (STMUK_3007).
